Phycisphaera-mikurensis (paromita98/RECONSTRUCTION-OF-GENOME-SCALE-METABOLIC-MODEL): acrylate degradation II
Organism: Phycisphaera mikurensis
3 reactions and 1 gene.

- ATP + CoA + Propionate → H+ + AMP + PPi + Propionyl-CoA in the cytosol. Propanoate:CoA ligase (AMP-forming) (EC 6.2.1.17), encoded by NC_017080_1_2663486_2665486. KEGG R00925; MetaNetX MNXR106753.
- ATP + Propionate → PPi + Propionyladenylate in the cytosol. ATP:propanoate adenylyltransferase (EC 6.2.1.17), encoded by NC_017080_1_2663486_2665486. KEGG R01354; MetaNetX MNXR106947.
- CoA + Propionyladenylate → H+ + AMP + Propionyl-CoA in the cytosol. Propionyladenylate:CoA propionyltransferase (EC 6.2.1.17), encoded by NC_017080_1_2663486_2665486. KEGG R00926; MetaNetX MNXR106754.